Nicotinate and nicotinamide metabolism - Chlamydia trachomatis RC-J(s)/122
KEGG pathway ctjs00760
Organism: Chlamydia trachomatis RC-J(s)/122 (Prokaryotes > Bacteria > Chlamydiota > Chlamydia)
Derived from the reference map by orthology, which does not show that the pathway is active here.
Only part of this genome's gene assignments is listed here.
Class: Metabolism > Metabolism of cofactors and vitamins

## Reactions
* Nicotinate D-ribonucleotide => Nicotinate D-ribonucleoside. Nicotinate D-ribonucleotide + H2O <=> Nicotinate D-ribonucleoside + Orthophosphate (R03346, EC 3.1.3.5). Catalysed by 5'/3'-nucleotidase: surE (CTRC122_01140).
* Nicotinamide D-ribonucleotide => Nicotinamide-beta-riboside. Nicotinamide D-ribonucleotide + H2O <=> Nicotinamide-beta-riboside + Orthophosphate (R02323, EC 3.1.3.5). Catalysed by 5'/3'-nucleotidase: surE.
